One subsystem of AGORA2 Salmonella enterica subsp enterica serovar Heidelberg str SL476, a genome-scale metabolic model of Salmonella enterica subsp enterica serovar Heidelberg str SL476, version 2.01: 3 reactions and 5 genes.

- H2O + Se-Adenosylselenohomocysteine → Adenosine + Selenohomocysteine in the cytosol. Se-Adenosylselenohomocysteine Hydrolase (EC 3.3.1.1), encoded by WP_001007166.1.
- ATP + H2O + Selenide → AMP + phosphate + Selenophosphate in the cytosol. Selenophosphate Synthase (EC 2.7.9.3), encoded by SEHA_RS07365 or (WP_000205251.1 or WP_000434523.1).
- Selenophosphate + L-Seryl-tRNA(Sec) → H+ + phosphate + L-Selenocysteinyl-tRNA(Sec) in the cytosol. selenocysteine synthase (EC 2.9.1.1), encoded by WP_000933975.1.

Subsystem: Selenoamino acid metabolism